AGORA2 Escherichia coli KTE144: Geraniol degradation
Organism: Escherichia coli KTE144
4 reactions and 9 genes.

1. geranyl-diphosphate diphosphate-lyase [(3R)-linalool-forming]
   Geranyl diphosphate + H2O <-> (3R)-Linalool + Diphosphate  (cytosol)
   Genes: A1YY_RS18315 or WP_001599656.1

2. geranial:NAD+ oxidoreductase
   H2O + NAD+ + trans-Citral <-> Geranic acid + 2 H+ + NADH  (cytosol)
   Genes: WP_001289165.1 or WP_000799956.1 or A1YY_RS06015

3. 3-hydroxy-5-methylhex-4-enoyl-CoA:NAD+ oxidoreductase
   3-Hydroxy-5-methylhex-4-enoyl-CoA + NAD+ <-> 5-Methyl-3-oxo-4-hexenoyl-CoA + H+ + NADH  (cytosol)
   Genes: A1YY_RS03850 or A1YY_RS11535

4. 3-hydroxy-3-(4-methylpent-3-en-1-yl)glutaryl-CoA acetate-lyase
   3-Hydroxy-3-(4-methylpent-3-en-1-yl)glutaryl-CoA <-> 7-Methyl-3-oxo-6-octenoyl-CoA + Acetate  (cytosol)
   Genes: WP_000224714.1 or A1YY_RS07035